Eggerthella lenta DSM 2243 (maitevs/proyecto_redes): Cell Envelope Biosynthesis
Organism: Eggerthella lenta DSM 2243
50 reactions and 20 genes.
The model file names no subsystems; reactions are grouped by the subsystem or pathway that their identifiers have in BiGG, VMH, KEGG or MetaCyc, so a group may be only a fragment of its pathway.

- UDP-D-galactose(2-) -> UDP-D-galacto-1,4-furanose in the cytosol. UDPgalactopyranose mutase (EC 5.4.99.9), encoded by g_1738_peg_2289.
- Acetoacetyl-ACP + Proton + Nicotinamide adenine dinucleotide phosphate - reduced <-> (R)-3-hydroxybutanoyl-ACP + Nicotinamide adenine dinucleotide phosphate in the cytosol. 3-oxoacyl-[acyl-carrier-protein] reductase (n-C4:0) (EC 1.1.1.100), encoded by g_1738_peg_2084 or g_1738_peg_2306.
- (R)-3-hydroxybutanoyl-ACP -> But-2-enoyl-ACP + Water in the cytosol. 3-hydroxyacyl-[acyl-carrier-protein] dehydratase (n-C4:0) (EC 4.2.1.58), encoded by g_1738_peg_2493.
- But-2-enoyl-ACP + Proton + Nicotinamide adenine dinucleotide - reduced -> Butyryl-ACP (n-C4:0ACP) + Nicotinamide adenine dinucleotide in the cytosol. Enoyl-[acyl-carrier-protein] reductase (NADH) (n-C4:0) (EC 2.3.1.-), no gene assigned.
- Butyryl-ACP (n-C4:0ACP) + Proton + Malonyl-[acyl-carrier protein] -> 3-oxohexanoyl-ACP + Acyl carrier protein + Carbon dioxide in the cytosol. 3-oxoacyl-[acyl-carrier-protein] synthase (n-C6:0) (EC 2.3.1.86), encoded by g_1738_peg_913 and unknown gene.
- 3-oxohexanoyl-ACP + Proton + Nicotinamide adenine dinucleotide phosphate - reduced <-> R-3-Hydroxyhexanoyl-ACP + Nicotinamide adenine dinucleotide phosphate in the cytosol. 3-oxoacyl-[acyl-carrier-protein] reductase (n-C6:0) (EC 1.1.1.100, 2.3.1.-, 2.3.1.85), encoded by g_1738_peg_2084 or g_1738_peg_2306.
- R-3-Hydroxyhexanoyl-ACP -> Water + (2E)-Hexenoyl-ACP in the cytosol. 3-hydroxyacyl-[acyl-carrier-protein] dehydratase (n-C6:0) (EC 2.3.1.-, 2.3.1.85, 2.3.1.86), encoded by g_1738_peg_2493.
- Proton + Nicotinamide adenine dinucleotide - reduced + (2E)-Hexenoyl-ACP -> Hexanoyl-ACP (n-C6:0ACP) + Nicotinamide adenine dinucleotide in the cytosol. Enoyl-[acyl-carrier-protein] reductase (NADH) (n-C6:0) (EC 2.3.1.-), no gene assigned.
- Proton + Hexanoyl-ACP (n-C6:0ACP) + Malonyl-[acyl-carrier protein] -> 3-oxooctanoyl-ACP + Acyl carrier protein + Carbon dioxide in the cytosol. 3-oxoacyl-[acyl-carrier-protein] synthase (n-C8:0) (EC 2.3.1.86), encoded by g_1738_peg_913 and unknown gene.
- 3-oxooctanoyl-ACP + Proton + Nicotinamide adenine dinucleotide phosphate - reduced <-> (R)-3-hydroxyoctanoyl-ACP + Nicotinamide adenine dinucleotide phosphate in the cytosol. 3-oxoacyl-[acyl-carrier-protein] reductase (n-C8:0) (EC 1.1.1.100, 2.3.1.-, 2.3.1.85), encoded by g_1738_peg_2084 or g_1738_peg_2306.
- (R)-3-hydroxyoctanoyl-ACP -> Water + (2E)-octenoyl-ACP in the cytosol. 3-hydroxyacyl-[acyl-carrier-protein] dehydratase (n-C8:0) (EC 2.3.1.-, 2.3.1.85, 2.3.1.86), encoded by g_1738_peg_2493.
- Proton + Nicotinamide adenine dinucleotide - reduced + (2E)-octenoyl-ACP -> Nicotinamide adenine dinucleotide + Octanoyl-ACP (n-C8:0ACP) in the cytosol. Enoyl-[acyl-carrier-protein] reductase (NADH) (n-C8:0) (EC 2.3.1.-), no gene assigned.
- Proton + Malonyl-[acyl-carrier protein] + Octanoyl-ACP (n-C8:0ACP) -> 3-oxodecanoyl-ACP + Acyl carrier protein + Carbon dioxide in the cytosol. 3-oxoacyl-[acyl-carrier-protein] synthase (n-C10:0) (EC 2.3.1.86), encoded by g_1738_peg_913 and unknown gene.
- 3-oxodecanoyl-ACP + Proton + Nicotinamide adenine dinucleotide phosphate - reduced <-> (R)-3-hydroxydecanoyl-ACP + Nicotinamide adenine dinucleotide phosphate in the cytosol. 3-oxoacyl-[acyl-carrier-protein] reductase (n-C10:0) (EC 1.1.1.100, 2.3.1.-, 2.3.1.85), encoded by g_1738_peg_2084 or g_1738_peg_2306.
- (R)-3-hydroxydecanoyl-ACP -> Water + (2E)-decenoyl-ACP in the cytosol. 3-hydroxyacyl-[acyl-carrier-protein] dehydratase (n-C10:0) (EC 2.3.1.-, 2.3.1.85, 2.3.1.86), encoded by g_1738_peg_2493.
- Proton + Nicotinamide adenine dinucleotide - reduced + (2E)-decenoyl-ACP -> Decanoyl-ACP (n-C10:0ACP) + Nicotinamide adenine dinucleotide in the cytosol. Enoyl-[acyl-carrier-protein] reductase (NADH) (n-C10:0) (EC 2.3.1.-), no gene assigned.
- Decanoyl-ACP (n-C10:0ACP) + Proton + Malonyl-[acyl-carrier protein] -> 3-oxododecanoyl-ACP + Acyl carrier protein + Carbon dioxide in the cytosol. 3-oxoacyl-[acyl-carrier-protein] synthase (n-C12:0) (EC 2.3.1.86), encoded by g_1738_peg_913 and unknown gene.
- 3-oxododecanoyl-ACP + Proton + Nicotinamide adenine dinucleotide phosphate - reduced <-> R-3-Hydroxydodecanoyl-ACP + Nicotinamide adenine dinucleotide phosphate in the cytosol. 3-oxoacyl-[acyl-carrier-protein] reductase (n-C12:0) (EC 1.1.1.100, 2.3.1.-, 2.3.1.85), encoded by g_1738_peg_2084 or g_1738_peg_2306.
- R-3-Hydroxydodecanoyl-ACP -> Water + (2E)-dodecenoyl-ACP in the cytosol. 3-hydroxyacyl-[acyl-carrier-protein] dehydratase (n-C12:0) (EC 2.3.1.-, 2.3.1.85, 2.3.1.86), encoded by g_1738_peg_2493.
- Proton + Nicotinamide adenine dinucleotide - reduced + (2E)-dodecenoyl-ACP -> Dodecanoyl-ACP (n-C12:0ACP) + Nicotinamide adenine dinucleotide in the cytosol. Enoyl-[acyl-carrier-protein] reductase (NADH) (n-C12:0) (EC 2.3.1.-), no gene assigned.
- Dodecanoyl-ACP (n-C12:0ACP) + Proton + Malonyl-[acyl-carrier protein] -> 3-oxotetradecanoyl-ACP + Acyl carrier protein + Carbon dioxide in the cytosol. 3-oxoacyl-[acyl-carrier-protein] synthase (n-C14:0) (EC 2.3.1.86), encoded by g_1738_peg_913 and unknown gene.
- 3-oxotetradecanoyl-ACP + Proton + Nicotinamide adenine dinucleotide phosphate - reduced <-> (R)-3-hydroxytetradecanoyl-ACP + Nicotinamide adenine dinucleotide phosphate in the cytosol. 3-oxoacyl-[acyl-carrier-protein] reductase (n-C14:0) (EC 1.1.1.100, 2.3.1.-, 2.3.1.85), encoded by g_1738_peg_2084 or g_1738_peg_2306.
- (R)-3-hydroxytetradecanoyl-ACP -> Water + (2E)-tetradecenoyl-ACP in the cytosol. 3-hydroxyacyl-[acyl-carrier-protein] dehydratase (n-C14:0) (EC 2.3.1.-, 2.3.1.85, 2.3.1.86), encoded by g_1738_peg_2493.
- Proton + Nicotinamide adenine dinucleotide - reduced + (2E)-tetradecenoyl-ACP -> Myristoyl-ACP (n-C14:0ACP) + Nicotinamide adenine dinucleotide in the cytosol. Enoyl-[acyl-carrier-protein] reductase (NADH) (n-C14:0) (EC 2.3.1.-), no gene assigned.
- Proton + Malonyl-[acyl-carrier protein] + Myristoyl-ACP (n-C14:0ACP) -> 3-oxohexadecanoyl-ACP + Acyl carrier protein + Carbon dioxide in the cytosol. 3-oxoacyl-[acyl-carrier-protein] synthase (n-C16:0) (EC 2.3.1.86), encoded by g_1738_peg_913 and unknown gene.
- 3-oxohexadecanoyl-ACP + Proton + Nicotinamide adenine dinucleotide phosphate - reduced <-> (R)-3-hydroxypalmitoyl-ACP + Nicotinamide adenine dinucleotide phosphate in the cytosol. 3-oxoacyl-[acyl-carrier-protein] reductase (n-C16:0) (EC 1.1.1.100, 2.3.1.-, 2.3.1.85), encoded by g_1738_peg_2084 or g_1738_peg_2306.
- (R)-3-hydroxypalmitoyl-ACP -> Water + (2E)-hexadecenoyl-ACP in the cytosol. 3-hydroxyacyl-[acyl-carrier-protein] dehydratase (n-C16:0) (EC 2.3.1.-, 2.3.1.85, 2.3.1.86), encoded by g_1738_peg_2493.
- Proton + Nicotinamide adenine dinucleotide - reduced + (2E)-hexadecenoyl-ACP -> Nicotinamide adenine dinucleotide + Palmitoyl-ACP (n-C16:0ACP) in the cytosol. Enoyl-[acyl-carrier-protein] reductase (NADH) (n-C16:0) (EC 1.3.1.9), no gene assigned.
- Proton + Malonyl-[acyl-carrier protein] + Palmitoyl-ACP (n-C16:0ACP) -> 3-oxostearoyl-ACP + Acyl carrier protein + Carbon dioxide in the cytosol. 3-oxoacyl-[acyl-carrier-protein] synthase (n-C18:0) (EC 2.3.1.41), encoded by g_1738_peg_913 and unknown gene.
- 3-oxostearoyl-ACP + Proton + Nicotinamide adenine dinucleotide phosphate - reduced <-> 3-hydroxyoctodecanoyl-ACP + Nicotinamide adenine dinucleotide phosphate in the cytosol. 3-oxoacyl-[acyl-carrier-protein] reductase (n-C18:0) (EC 1.1.1.100), encoded by g_1738_peg_2084 or g_1738_peg_2306.
- 3-hydroxyoctodecanoyl-ACP -> Water + (2E)-octadecenoyl-ACP in the cytosol. 3-hydroxyacyl-[acyl-carrier-protein] dehydratase (n-C18:0) (EC 2.3.1.-, 4.2.1.-, 4.2.1.61), encoded by g_1738_peg_2493.
- Proton + Nicotinamide adenine dinucleotide - reduced + (2E)-octadecenoyl-ACP -> Nicotinamide adenine dinucleotide + Octadecanoyl-ACP (n-C18:0ACP) in the cytosol. Enoyl-[acyl-carrier-protein] reductase (NADH) (n-C18:0) (EC 1.3.1.9), no gene assigned.
- Acetyl-CoA + D-Glucosamine 1-phosphate -> N-Acetyl-D-glucosamine 1-phosphate + Coenzyme A + Proton in the cytosol. Glucosamine-1-phosphate N-acetyltransferase (EC 2.3.1.157, 2.3.1.4), encoded by 479437_5_2842_5_4_peg.
- N-Acetyl-D-glucosamine 1-phosphate + Proton + UTP -> Diphosphate + UDP-N-acetyl-alpha-D-glucosamine(2-) in the cytosol. UDP-N-Acetylglucosamine Diphosphorylase (EC 2.7.7.23), encoded by 479437_5_2842_5_4_peg.
- UDP-N-acetyl-alpha-D-glucosamine(2-) <-> UDP-N-acetyl-D-mannosamine in the cytosol. UDP-N-acetylglucosamine 2-epimerase (EC 5.1.3.14), encoded by g_1738_peg_1584 or g_1738_peg_2831.
- UDP-N-acetyl-alpha-D-glucosamine(2-) + Undecaprenyl phosphate -> UMP + Undecaprenyl diphospho-N-acetyl-glucosamine in the cytosol. UDP-N-acetylglucosamine:undecaprenylphosphate N-acetylglucosamine -1-phosphate transferase, no gene assigned.
- UDP-N-acetyl-alpha-D-glucosamine(2-) + Undecaprenyl-diphospho-N-acetylmuramoyl-L-alanyl-D-glutamyl-meso-2,6-diaminopimeloyl-D-alanyl-D-alanine -> Proton + Undecaprenyl-diphospho-N-acetylmuramoyl-(N-acetylglucosamine)-L-ala-D-glu-meso-2,6-diaminopimeloyl-D-ala-D-ala + UDP in the cytosol. UDP-N-acetylglucosamine-N-acetylmuramyl-(pentapeptide)pyrophosphoryl-undecaprenol N-acetylglucosamine transferase (EC 2.4.1.227), no gene assigned.
- D-Fructose 6-phosphate + L-glutamine -> D-Glucosamine 6-phosphate + L-glutamate in the cytosol. Glutamine-Fructose-6-Phosphate Transaminase (EC 2.6.1.16), encoded by 479437_5_2280_peg.
- D-Glucosamine 1-phosphate <-> D-Glucosamine 6-phosphate in the cytosol. Phosphoglucosamine mutase (EC 5.4.2.10), encoded by 479437_5_3167_3_peg or 479437_5_754_3_peg.
- D-Glutamate <-> L-glutamate in the cytosol. Glutamate racemase (EC 5.1.1.3), encoded by 479437_5_2021_peg.
- Proton + Nicotinamide adenine dinucleotide phosphate - reduced + UDP-N-acetyl-3-O-(1-carboxyvinyl)-D-glucosamine -> Nicotinamide adenine dinucleotide phosphate + UDP-N-acetylmuramate in the cytosol. UDP-N-acetylenolpyruvoylglucosamine reductase (EC 1.3.1.98), encoded by g_1738_peg_2809 or g_1738_peg_1220.
- L-alanine + ATP-energy + UDP-N-acetylmuramate -> ADP + Proton + Hydrogenphosphate + UDP-N-acetylmuramoyl-L-alanine in the cytosol. UDP-N-acetylmuramoyl-L-alanine synthetase (EC 6.3.2.8), encoded by g_1738_peg_3029.
- ATP-energy + D-Glutamate + UDP-N-acetylmuramoyl-L-alanine -> ADP + Proton + Hydrogenphosphate + UDP-N-acetylmuramoyl-L-alanyl-D-glutamate in the cytosol. UDP-N-acetylmuramoyl-L-alanyl-D-glutamate synthetase (EC 6.3.2.9), no gene assigned.
- Meso-2,6-Diaminoheptanedioate + ATP-energy + UDP-N-acetylmuramoyl-L-alanyl-D-glutamate -> ADP + Proton + Hydrogenphosphate + UDP-N-acetylmuramoyl-L-alanyl-D-gamma-glutamyl-meso-2,6-diaminopimelate in the cytosol. UDP-N-acetylmuramoyl-L-alanyl-D-glutamyl-meso-2,6-diaminopimelate synthetase (EC 6.3.2.13), no gene assigned.
- D-Alanyl-D-alanine + ATP-energy + UDP-N-acetylmuramoyl-L-alanyl-D-gamma-glutamyl-meso-2,6-diaminopimelate -> ADP + Proton + Hydrogenphosphate + UDP-N-acetylmuramoyl-L-alanyl-D-glutamyl-meso-2,6-diaminopimeloyl-D-alanyl-D-alanine in the cytosol. UDP-N-acetylmuramoyl-L-alanyl-D-glutamyl-meso-2,6-diaminopimeloyl-D-alanyl-D-alanine synthetase (EC 6.3.2.10), no gene assigned.
- Undecaprenyl phosphate + UDP-N-acetylmuramoyl-L-alanyl-D-glutamyl-meso-2,6-diaminopimeloyl-D-alanyl-D-alanine -> Undecaprenyl-diphospho-N-acetylmuramoyl-L-alanyl-D-glutamyl-meso-2,6-diaminopimeloyl-D-alanyl-D-alanine + UMP in the cytosol. Phospho-N-acetylmuramoyl-pentapeptide-transferase (meso-2,6-diaminopimelate) (EC 2.7.8.13), encoded by g_1738_peg_964.
- Water + Undecaprenyl diphosphate -> Proton + Hydrogenphosphate + Undecaprenyl phosphate in the cytosol. Undecaprenyl-diphosphatase, encoded by g_1738_peg_1653.
- DTTP + D-Glucose 1-phosphate + Proton -> DTDP-glucose(2-) + Diphosphate in the cytosol. Glucose-1-Phosphate Thymidylyltransferase (EC 2.7.7.24), encoded by g_1738_peg_2989.
- DTDP-glucose(2-) -> DTDP-4-dehydro-6-deoxy-alpha-D-glucose(2-) + Water in the cytosol. DTDPglucose 4, 6-Dehydratase (EC 4.2.1.46), encoded by g_1738_peg_2187.
- DTDP-4-dehydro-6-deoxy-alpha-D-glucose(2-) -> DTDP-4-dehydro-6-deoxy-L-mannose(2-) in the cytosol. DTDP-4-Dehydrorhamnose 3, 5-Epimerase (EC 5.1.3.13), encoded by g_1738_peg_2686.